Lipopolysaccharide biosynthesis - Chlamydia trachomatis RC-F(s)/342
KEGG pathway ctfs00540
Organism: Chlamydia trachomatis RC-F(s)/342 (Prokaryotes > Bacteria > Chlamydiota > Chlamydia)
Derived from the reference map by orthology, which does not show that the pathway is active here.
Class: Metabolism > Glycan biosynthesis and metabolism

[KDO2-lipid A biosynthesis, Raetz pathway, LpxL-LpxM type (module M00060, partly present)]
1) UDP-N-acetyl-alpha-D-glucosamine => UDP-3-O-(3-hydroxytetradecanoyl)-N-acetylglucosamine. (3R)-3-Hydroxytetradecanoyl-[acyl-carrier protein] + UDP-N-acetyl-alpha-D-glucosamine <=> Acyl-carrier protein + UDP-3-O-(3-hydroxytetradecanoyl)-N-acetylglucosamine (R04567, EC 2.3.1.129). Catalysed by UDP-N-acetylglucosamine acyltransferase: CTRC342_02840.
2) UDP-3-O-(3-hydroxytetradecanoyl)-N-acetylglucosamine => UDP-3-O-(3-hydroxytetradecanoyl)-D-glucosamine. UDP-3-O-(3-hydroxytetradecanoyl)-N-acetylglucosamine + H2O <=> UDP-3-O-(3-hydroxytetradecanoyl)-D-glucosamine + Acetate (R04587, EC 3.5.1.108). Catalysed by UDP-3-O-[3-hydroxymyristoyl] N-acetylglucosamine deacetylase: lpxC (CTRC342_02850).
3) UDP-3-O-(3-hydroxytetradecanoyl)-D-glucosamine => UDP-2,3-bis(3-hydroxytetradecanoyl)glucosamine. UDP-3-O-(3-hydroxytetradecanoyl)-D-glucosamine + (3R)-3-Hydroxytetradecanoyl-[acyl-carrier protein] <=> UDP-2,3-bis(3-hydroxytetradecanoyl)glucosamine + Acyl-carrier protein (R04550, EC 2.3.1.191). Catalysed by UDP-3-O-[3-hydroxymyristoyl] glucosamine N-acyltransferase: lpxD (CTRC342_01290).
4) UDP-2,3-bis(3-hydroxytetradecanoyl)glucosamine => Lipid X. Reaction R04549. No gene is listed for this step.
5) UDP-2,3-bis(3-hydroxytetradecanoyl)glucosamine + Lipid X => Lipid A disaccharide. UDP-2,3-bis(3-hydroxytetradecanoyl)glucosamine + Lipid X <=> UDP + Lipid A disaccharide (R04606, EC 2.4.1.182). Catalysed by lipid-A-disaccharide synthase: lpxB (CTRC342_02170).
6) Lipid A disaccharide => 2,3,2'3'-Tetrakis(3-hydroxytetradecanoyl)-D-glucosaminyl-1,6-beta-D-glucosamine 1,4'-bisphosphate. ATP + Lipid A disaccharide <=> ADP + 2,3,2'3'-Tetrakis(3-hydroxytetradecanoyl)-D-glucosaminyl-1,6-beta-D-glucosamine 1,4'-bisphosphate (R04657, EC 2.7.1.130). Catalysed by tetraacyldisaccharide 4'-kinase: lpxK (CTRC342_02125).
7) 2,3,2'3'-Tetrakis(3-hydroxytetradecanoyl)-D-glucosaminyl-1,6-beta-D-glucosamine 1,4'-bisphosphate => 3-Deoxy-D-manno-octulosonyl-lipid IV(A). 2,3,2'3'-Tetrakis(3-hydroxytetradecanoyl)-D-glucosaminyl-1,6-beta-D-glucosamine 1,4'-bisphosphate + CMP-3-deoxy-D-manno-octulosonate <=> 3-Deoxy-D-manno-octulosonyl-lipid IV(A) + CMP (R04658, EC 2.4.99.12). Catalysed by 3-deoxy-D-manno-octulosonic-acid transferase: CTRC342_01105.
8) 3-Deoxy-D-manno-octulosonyl-lipid IV(A) => KDO2-lipid IVA. 3-Deoxy-D-manno-octulosonyl-lipid IV(A) + CMP-3-deoxy-D-manno-octulosonate <=> KDO2-lipid IVA + CMP (R05074, EC 2.4.99.13). Catalysed by 3-deoxy-D-manno-octulosonic-acid transferase: CTRC342_01105.
9) KDO2-lipid IVA => Lauroyl-KDO2-lipid IV(A). Dodecanoyl-[acyl-carrier protein] + KDO2-lipid IVA <=> Lauroyl-KDO2-lipid IV(A) + Acyl-carrier protein (R05146, EC 2.3.1.241). Catalysed by Kdo2-lipid IVA lauroyltransferase/acyltransferase: CTRC342_00060.
10) Lauroyl-KDO2-lipid IV(A) => KDO2-lipid A. Reaction R05075. No gene is listed for this step.

[Further reactions]
Octadecanoyl-[acyl-carrier protein] + H. pylori KDO2-lipid IVA <=> Stearoyl-KDO2-lipid IVA + Acyl-carrier protein (R12193, EC 2.3.1.-). Catalysed by Kdo2-lipid IVA lauroyltransferase/acyltransferase: CTRC342_00060.
3-Deoxy-D-manno-octulosonyl-lipid IV(A) + CMP-3-deoxy-D-manno-octulosonate <=> Di[3-deoxy-D-manno-octulosonyl]-lipid IV(A) + CMP (R06285, EC 2.4.99.13). Catalysed by 3-deoxy-D-manno-octulosonic-acid transferase: CTRC342_01105.
